Metabolism of xenobiotics by cytochrome P450 in Neisseria zoodegmatis
Subsystem of 326523.5 (emmamglass/ProbioticsAndWomensHealth), a genome-scale metabolic model of Neisseria zoodegmatis. It holds 20 reactions and 9 genes.
The model file names no subsystems; reactions are grouped by the subsystem or pathway that their identifiers have in BiGG, VMH, KEGG or MetaCyc, so a group may be only a fragment of its pathway.
Gene identifiers with a prefix, such as calo:Cal7507_4477, appear to be sequence matches in KEGG and can belong to other species.

1. glutathione-S-transferase, EC 2.5.1.18
   GSH + 2,3-Epoxyaflatoxin B1 <=> Aflatoxin B1exo-8,9-epoxide-GSH  (cytosol)
   Genes: calo:Cal7507_4477 or hsi:BOX17_13615 or nzo:SAMEA4504057_0667 or nzo:SAMEA4504057_0471 or pat:Patl_2760 or nzo:SAMEA4504057_1103

2. 1,1-Dichloroethylene-Epoxide:Glutathione S-(Chloroepoxyethyl)Transferase [2-(S-Glutathionyl)Acetyl-Chloride-Forming], EC 2.5.1.18
   2,2-Dichlorooxirane + GSH <=> 2-(S-Glutathionyl)acetyl chloride + Cl- + H+  (cytosol)
   Genes: calo:Cal7507_4477 or hsi:BOX17_13615 or nzo:SAMEA4504057_0667 or nzo:SAMEA4504057_0471 or pat:Patl_2760 or nzo:SAMEA4504057_1103

3. Trichloroethene:Glutathione S-(1,2-Dichlorovinyl)Transferase, EC 2.5.1.18
   TCE + GSH <=> DCVG + H+ + Cl-  (cytosol)
   Genes: calo:Cal7507_4477 or hsi:BOX17_13615 or nzo:SAMEA4504057_0667 or nzo:SAMEA4504057_0471 or pat:Patl_2760 or nzo:SAMEA4504057_1103

4. 2-(S-Glutathionyl)Acetyl-Chloride:Glutathione 2-(S-Glutathionyl)Acetyltransferase, EC 2.5.1.18
   GSH + 2-(S-Glutathionyl)acetyl chloride <=> 2-(S-Glutathionyl)acetyl glutathione + H+ + Cl-  (cytosol)
   Genes: calo:Cal7507_4477 or hsi:BOX17_13615 or nzo:SAMEA4504057_0667 or nzo:SAMEA4504057_0471 or pat:Patl_2760 or nzo:SAMEA4504057_1103

5. Chloroacetyl-Chloride:Glutathione S-Chloroacetyltransferase, EC 2.5.1.18
   Chloroacetyl chloride + GSH <=> S-(2-Chloroacetyl)glutathione + H+ + Cl-  (cytosol)
   Genes: calo:Cal7507_4477 or hsi:BOX17_13615 or nzo:SAMEA4504057_0667 or nzo:SAMEA4504057_0471 or pat:Patl_2760 or nzo:SAMEA4504057_1103

6. 1-Nitro-5-Hydroxy-6-Glutathionyl-5,6-Dihydronaphthalene Glutathione-Lyase (Epoxide-Forming), EC 2.5.1.18
   1-Nitronaphthalene-5,6-oxide + GSH <=> 1-Nitro-5-hydroxy-6-glutathionyl-5,6-dihydronaphthalene  (cytosol)
   Genes: calo:Cal7507_4477 or hsi:BOX17_13615 or nzo:SAMEA4504057_0667 or nzo:SAMEA4504057_0471 or pat:Patl_2760 or nzo:SAMEA4504057_1103

7. 1-Nitro-7-Hydroxy-8-Glutathionyl-7,8-Dihydronaphthalene Glutathione-Lyase (Epoxide-Forming), EC 2.5.1.18
   1-Nitronaphthalene-7,8-oxide + GSH <=> 1-Nitro-7-hydroxy-8-glutathionyl-7,8-dihydronaphthalene  (cytosol)
   Genes: calo:Cal7507_4477 or hsi:BOX17_13615 or nzo:SAMEA4504057_0667 or nzo:SAMEA4504057_0471 or pat:Patl_2760 or nzo:SAMEA4504057_1103

8. 2,3-Dihydro-2-S-Glutathionyl-3-Hydroxy Bromobenzene Glutathione-Lyase (Epoxide-Forming), EC 2.5.1.18
   Bromobenzene-2,3-oxide + GSH <=> 2,3-Dihydro-2-S-glutathionyl-3-hydroxy bromobenzene  (cytosol)
   Genes: calo:Cal7507_4477 or hsi:BOX17_13615 or nzo:SAMEA4504057_0667 or nzo:SAMEA4504057_0471 or pat:Patl_2760 or nzo:SAMEA4504057_1103

9. 7,8-dihydro-7-hydroxy-8-S-glutathionyl-benzo[a]pyrene hydrolase, EC 2.5.1.18
   Benzo[a]pyrene-cis-7,8-dihydrodiol + GSH <=> 7,8-Dihydro-7-hydroxy-8-S-glutathionyl-benzo[a]pyrene + H2O  (cytosol)
   Genes: calo:Cal7507_4477 or hsi:BOX17_13615 or nzo:SAMEA4504057_0667 or nzo:SAMEA4504057_0471 or pat:Patl_2760 or nzo:SAMEA4504057_1103

10. (1S)-Hydroxy-(2S)-Glutathionyl-1,2-Dihydronaphthalene Glutathione-Lyase (Epoxide-Forming), EC 2.5.1.18
   (1S,2R)-Naphthalene epoxide + GSH <=> (1S)-Hydroxy-(2S)-glutathionyl-1,2-dihydronaphthalene  (cytosol)
   Genes: calo:Cal7507_4477 or hsi:BOX17_13615 or nzo:SAMEA4504057_0667 or nzo:SAMEA4504057_0471 or pat:Patl_2760 or nzo:SAMEA4504057_1103

11. S-(2,2-Dichloro-1-Hydroxy)Ethyl-Glutathione 2,2-Dichloroacetaldehyde-Lyase (Glutathione-Forming), EC 2.5.1.18
   2,2-Dichloroacetaldehyde + GSH <=> S-(2,2-Dichloro-1-hydroxy)ethyl glutathione  (cytosol)
   Genes: calo:Cal7507_4477 or hsi:BOX17_13615 or nzo:SAMEA4504057_0667 or nzo:SAMEA4504057_0471 or pat:Patl_2760 or nzo:SAMEA4504057_1103

12. 4,5-Dihydro-4-Hydroxy-5-S-Glutathionyl-Benzo[A]Pyrene Glutathione-Lyase (Epoxide-Forming), EC 2.5.1.18
   Benzo[a]pyrene-4,5-oxide + GSH <=> 4,5-Dihydro-4-hydroxy-5-S-glutathionyl-benzo[a]pyrene  (cytosol)
   Genes: calo:Cal7507_4477 or hsi:BOX17_13615 or nzo:SAMEA4504057_0667 or nzo:SAMEA4504057_0471 or pat:Patl_2760 or nzo:SAMEA4504057_1103

13. 2-Bromoacetaldehyde:Glutathione S-(Formylmethyl)Transferase, EC 2.5.1.18
   2-Bromoacetaldehyde + GSH <=> HBr + S-(Formylmethyl)glutathione + H+  (cytosol)
   Genes: calo:Cal7507_4477 or hsi:BOX17_13615 or nzo:SAMEA4504057_0667 or nzo:SAMEA4504057_0471 or pat:Patl_2760 or nzo:SAMEA4504057_1103

14. 1,2-Dibromoethane:Glutathione Ethylenetransferase, EC 2.5.1.18
   1,2-Dibromoethane + GSH <=> Glutathione episulfonium ion + H+ + 2 HBr  (cytosol)
   Genes: calo:Cal7507_4477 or hsi:BOX17_13615 or nzo:SAMEA4504057_0667 or nzo:SAMEA4504057_0471 or pat:Patl_2760 or nzo:SAMEA4504057_1103

15. (1R)-Glutathionyl-(2R)-Hydroxy-1,2-Dihydronaphthalene Glutathione-Lyase (Epoxide-Forming), EC 2.5.1.18
   GSH + (1S,2R)-Naphthalene epoxide <=> (1R)-Glutathionyl-(2R)-hydroxy-1,2-dihydronaphthalene  (cytosol)
   Genes: calo:Cal7507_4477 or hsi:BOX17_13615 or nzo:SAMEA4504057_0667 or nzo:SAMEA4504057_0471 or pat:Patl_2760 or nzo:SAMEA4504057_1103

16. 3,4-Dihydro-3-Hydroxy-4-S-Glutathionyl Bromobenzene Glutathione-Lyase (Epoxide-Forming), EC 2.5.1.18
   Bromobenzene-3,4-oxide + GSH <=> 3,4-Dihydro-3-hydroxy-4-S-glutathionyl bromobenzene  (cytosol)
   Genes: calo:Cal7507_4477 or hsi:BOX17_13615 or nzo:SAMEA4504057_0667 or nzo:SAMEA4504057_0471 or pat:Patl_2760 or nzo:SAMEA4504057_1103

17. 1-Nitro-5-Glutathionyl-6-Hydroxy-5,6-Dihydronaphthalene Glutathione-Lyase (Epoxide-Forming), EC 2.5.1.18
   GSH + 1-Nitronaphthalene-5,6-oxide <=> 1-Nitro-5-glutathionyl-6-hydroxy-5,6-dihydronaphthalene  (cytosol)
   Genes: calo:Cal7507_4477 or hsi:BOX17_13615 or nzo:SAMEA4504057_0667 or nzo:SAMEA4504057_0471 or pat:Patl_2760 or nzo:SAMEA4504057_1103

18. (1R)-Hydroxy-(2R)-Glutathionyl-1,2-Dihydronaphthalene Glutathione-Lyase (Epoxide-Forming), EC 2.5.1.18
   (1R,2S)-Naphthalene epoxide + GSH <=> (1R)-Hydroxy-(2R)-glutathionyl-1,2-dihydronaphthalene  (cytosol)
   Genes: calo:Cal7507_4477 or hsi:BOX17_13615 or nzo:SAMEA4504057_0667 or nzo:SAMEA4504057_0471 or pat:Patl_2760 or nzo:SAMEA4504057_1103

19. 1-Nitro-7-Glutathionyl-8-Hydroxy-7,8-Dihydronaphthalene Glutathione-Lyase (Epoxide-Forming), EC 2.5.1.18
   GSH + 1-Nitronaphthalene-7,8-oxide <=> 1-Nitro-7-glutathionyl-8-hydroxy-7,8-dihydronaphthalene  (cytosol)
   Genes: calo:Cal7507_4477 or hsi:BOX17_13615 or nzo:SAMEA4504057_0667 or nzo:SAMEA4504057_0471 or pat:Patl_2760 or nzo:SAMEA4504057_1103

20. Trichloroethanol:NAD+ oxidoreductase, EC 1.1.1.1
   Chloral hydrate + NADH + H+ <=> Trichloroethanol + H2O + NAD  (cytosol)
   Genes: nzo:SAMEA4504057_0298 or std:SPPN_10495 or nwe:SAMEA3174300_1348

Genes: calo:Cal7507_4477, hsi:BOX17_13615, nzo:SAMEA4504057_0667, nzo:SAMEA4504057_0471, pat:Patl_2760, nzo:SAMEA4504057_1103, nzo:SAMEA4504057_0298, std:SPPN_10495, nwe:SAMEA3174300_1348